Pathway: Metabolic pathways - Leifsonia sp. PS1209 (part 1 of 5)
KEGG pathway leif01100
Organism: Leifsonia sp. PS1209 (Prokaryotes > Bacteria > Actinomycetota > Leifsonia)
The steps and any description are KEGG's general ones. This genome's genes are matched to them by orthology.
Only part of this genome's gene assignments is listed here.
Class: Pathway map

Citrate cycle (TCA cycle, Krebs cycle) (module M00009, complete in this genome)
1) Acetyl-CoA + Oxaloacetate <=> Citrate. Citrate + CoA <=> Acetyl-CoA + H2O + Oxaloacetate (R00351, EC 2.3.3.1, 2.3.3.5). Catalysed by citrate synthase: HF024_11860, HF024_11865, HF024_12175; 2-methylcitrate synthase: HF024_01110.
2) Citrate <=> Isocitrate. Citrate <=> cis-Aconitate + H2O (R01325, EC 4.2.1.3). Catalysed by aconitate hydratase: acnA (HF024_11145). Then: Isocitrate <=> cis-Aconitate + H2O (R01900, EC 4.2.1.3). Catalysed by aconitate hydratase: acnA. Alternatively: Citrate <=> Isocitrate (R01324, EC 4.2.1.3). Catalysed by aconitate hydratase: acnA.
3) Isocitrate <=> 2-Oxoglutarate. Isocitrate + NADP+ <=> Oxalosuccinate + NADPH + H+ (R01899, EC 1.1.1.42). Catalysed by isocitrate dehydrogenase: HF024_14405. Then: Oxalosuccinate <=> 2-Oxoglutarate + CO2 (R00268, EC 1.1.1.42). Catalysed by isocitrate dehydrogenase: HF024_14405. Alternatively: Isocitrate + NADP+ <=> 2-Oxoglutarate + CO2 + NADPH + H+ (R00267, EC 1.1.1.42). Catalysed by isocitrate dehydrogenase: HF024_14405.
4) 2-Oxoglutarate + Enzyme N6-(lipoyl)lysine => [Dihydrolipoyllysine-residue succinyltransferase] S-succinyldihydrolipoyllysine. 2-Oxoglutarate + Thiamin diphosphate <=> 3-Carboxy-1-hydroxypropyl-ThPP + CO2 (R00621, EC 1.2.4.2). Catalysed by multifunctional 2-oxoglutarate metabolism enzyme: HF024_05470. Then: 3-Carboxy-1-hydroxypropyl-ThPP + Enzyme N6-(lipoyl)lysine <=> [Dihydrolipoyllysine-residue succinyltransferase] S-succinyldihydrolipoyllysine + Thiamin diphosphate (R03316, EC 1.2.4.2). Catalysed by multifunctional 2-oxoglutarate metabolism enzyme: HF024_05470. Alternatively: 2-Oxoglutarate + Enzyme N6-(lipoyl)lysine <=> [Dihydrolipoyllysine-residue succinyltransferase] S-succinyldihydrolipoyllysine + CO2 (R01700, EC 1.2.4.2). Catalysed by multifunctional 2-oxoglutarate metabolism enzyme: HF024_05470.
5) [Dihydrolipoyllysine-residue succinyltransferase] S-succinyldihydrolipoyllysine => Succinyl-CoA + Enzyme N6-(dihydrolipoyl)lysine. Succinyl-CoA + Enzyme N6-(dihydrolipoyl)lysine <=> CoA + [Dihydrolipoyllysine-residue succinyltransferase] S-succinyldihydrolipoyllysine (R02570, EC 2.3.1.61). Catalysed by multifunctional 2-oxoglutarate metabolism enzyme: HF024_05470.
6) Enzyme N6-(dihydrolipoyl)lysine <=> Enzyme N6-(lipoyl)lysine. Enzyme N6-(dihydrolipoyl)lysine + NAD+ <=> Enzyme N6-(lipoyl)lysine + NADH + H+ (R07618, EC 1.8.1.4). Catalysed by dihydrolipoyl dehydrogenase: lpdA (HF024_11270).
7) Succinyl-CoA <=> Succinate. ATP + Succinate + CoA <=> ADP + Orthophosphate + Succinyl-CoA (R00405, EC 6.2.1.5). Catalysed by succinyl-CoA synthetase alpha subunit: sucD (HF024_14505); succinyl-CoA synthetase beta subunit: sucC (HF024_14510).
8) Succinate <=> Fumarate. Quinone + Succinate <=> Hydroquinone + Fumarate (R02164, EC 1.3.5.1). Catalysed by succinate dehydrogenase flavoprotein subunit: HF024_04845; succinate dehydrogenase iron-sulfur subunit: HF024_04840; succinate dehydrogenase cytochrome b subunit: sdhC (HF024_04855); succinate dehydrogenase membrane anchor subunit: HF024_04850.
9) Fumarate <=> (S)-Malate. (S)-Malate <=> Fumarate + H2O (R01082, EC 4.2.1.2). Catalysed by fumarate hydratase, class II: HF024_12550.
10) (S)-Malate <=> Oxaloacetate. (S)-Malate + NAD+ <=> Oxaloacetate + NADH + H+ (R00342, EC 1.1.1.37). Catalysed by malate dehydrogenase: HF024_16600. Alternatively: (S)-Malate + Quinone <=> Oxaloacetate + Hydroquinone (R00361, EC 1.1.5.4). Catalysed by malate dehydrogenase (quinone): HF024_04465.

Pentose phosphate pathway (Pentose phosphate cycle) (module M00004, complete in this genome)
1) beta-D-Glucose 6-phosphate <=> D-Glucono-1,5-lactone 6-phosphate. beta-D-Glucose 6-phosphate + NADP+ <=> D-Glucono-1,5-lactone 6-phosphate + NADPH + H+ (R02736, EC 1.1.1.363, 1.1.1.49). Catalysed by glucose-6-phosphate 1-dehydrogenase: HF024_07960, HF024_10355. Alternatively: beta-D-Glucose 6-phosphate + NAD+ <=> D-Glucono-1,5-lactone 6-phosphate + NADH + H+ (R10907, EC 1.1.1.363). Catalysed by glucose-6-phosphate 1-dehydrogenase: HF024_07960, HF024_10355.
2) D-Glucono-1,5-lactone 6-phosphate <=> 6-Phospho-D-gluconate. D-Glucono-1,5-lactone 6-phosphate + H2O <=> 6-Phospho-D-gluconate (R02035, EC 3.1.1.31). Catalysed by 6-phosphogluconolactonase: pgl (HF024_10365); 6-phosphogluconolactonase: HF024_00860.
3) 6-Phospho-D-gluconate <=> D-Ribulose 5-phosphate. 6-Phospho-D-gluconate + NADP+ <=> D-Ribulose 5-phosphate + CO2 + NADPH + H+ (R01528, EC 1.1.1.44). Catalysed by 6-phosphogluconate dehydrogenase: gnd (HF024_00015), gndA (HF024_12840). Alternatively: 6-Phospho-D-gluconate + NAD+ <=> D-Ribulose 5-phosphate + CO2 + NADH + H+ (R10221, EC 1.1.1.343). Catalysed by 6-phosphogluconate dehydrogenase: gnd, gndA.
4) D-Ribulose 5-phosphate <=> D-Xylulose 5-phosphate (R01529, EC 5.1.3.1). Catalysed by ribulose-phosphate 3-epimerase: rpe (HF024_10725).
5) From the product of step 3: D-Ribulose 5-phosphate <=> D-Ribose 5-phosphate. D-Ribose 5-phosphate <=> D-Ribulose 5-phosphate (R01056, EC 5.3.1.6). Catalysed by ribose 5-phosphate isomerase B: HF024_07190, HF024_08990.
6) D-Ribose 5-phosphate + D-Xylulose 5-phosphate <=> Sedoheptulose 7-phosphate + D-Glyceraldehyde 3-phosphate. Sedoheptulose 7-phosphate + D-Glyceraldehyde 3-phosphate <=> D-Ribose 5-phosphate + D-Xylulose 5-phosphate (R01641, EC 2.2.1.1). Catalysed by transketolase: HF024_10340.
7) Sedoheptulose 7-phosphate + D-Glyceraldehyde 3-phosphate <=> D-Erythrose 4-phosphate + D-Fructose 6-phosphate (R08575, EC 2.2.1.2). Catalysed by transaldolase: tal (HF024_10345).
8) D-Erythrose 4-phosphate + D-Xylulose 5-phosphate <=> D-Fructose 6-phosphate + D-Glyceraldehyde 3-phosphate. D-Fructose 6-phosphate + D-Glyceraldehyde 3-phosphate <=> D-Erythrose 4-phosphate + D-Xylulose 5-phosphate (R01067, EC 2.2.1.1). Catalysed by transketolase: HF024_10340.
9) D-Fructose 6-phosphate <=> alpha-D-Glucose 6-phosphate. alpha-D-Glucose 6-phosphate <=> D-Fructose 6-phosphate (R13199, EC 5.3.1.9). Catalysed by glucose-6-phosphate isomerase: HF024_10350.
10) alpha-D-Glucose 6-phosphate <=> beta-D-Glucose 6-phosphate (R02739, EC 5.3.1.9). Catalysed by glucose-6-phosphate isomerase: HF024_10350.

Valine/isoleucine biosynthesis, pyruvate => valine / 2-oxobutanoate => isoleucine (module M00019, complete in this genome)
1) Pyruvate <=> (S)-2-Acetolactate. (S)-2-Acetolactate + CO2 <=> 2 Pyruvate (R00226, EC 2.2.1.6). Catalysed by acetolactate synthase I/II/III large subunit: HF024_08020; acetolactate synthase I/III small subunit: ilvN (HF024_08025).
2) (S)-2-Acetolactate <=> 3-Hydroxy-3-methyl-2-oxobutanoic acid (R05071, EC 1.1.1.86). Catalysed by ketol-acid reductoisomerase: ilvC (HF024_08030).
3) 3-Hydroxy-3-methyl-2-oxobutanoic acid => (R)-2,3-Dihydroxy-3-methylbutanoate. (R)-2,3-Dihydroxy-3-methylbutanoate + NADP+ <=> 3-Hydroxy-3-methyl-2-oxobutanoic acid + NADPH + H+ (R04440, EC 1.1.1.86). Catalysed by ketol-acid reductoisomerase: ilvC.
* Alternative to steps 2-3: (S)-2-Acetolactate => (R)-2,3-Dihydroxy-3-methylbutanoate. (R)-2,3-Dihydroxy-3-methylbutanoate + NADP+ <=> (S)-2-Acetolactate + NADPH + H+ (R04439, EC 1.1.1.86). Catalysed by ketol-acid reductoisomerase: ilvC.
4) (R)-2,3-Dihydroxy-3-methylbutanoate <=> 3-Methyl-2-oxobutanoic acid. (R)-2,3-Dihydroxy-3-methylbutanoate <=> 3-Methyl-2-oxobutanoic acid + H2O (R04441, EC 4.2.1.9). Catalysed by dihydroxy-acid dehydratase: ilvD (HF024_08015).
5) 3-Methyl-2-oxobutanoic acid <=> L-Valine. L-Valine + 2-Oxoglutarate <=> 3-Methyl-2-oxobutanoic acid + L-Glutamate (R01214, EC 2.6.1.42). Catalysed by branched-chain amino acid aminotransferase: HF024_08085.
6) New starting compound: 2-Oxobutanoate <=> (S)-2-Aceto-2-hydroxybutanoate. Pyruvate + 2-Oxobutanoate <=> (S)-2-Aceto-2-hydroxybutanoate + CO2 (R08648, EC 2.2.1.6). Catalysed by acetolactate synthase I/II/III large subunit: HF024_08020; acetolactate synthase I/III small subunit: ilvN.
7) (S)-2-Aceto-2-hydroxybutanoate <=> (R)-3-Hydroxy-3-methyl-2-oxopentanoate (R05069, EC 1.1.1.86). Catalysed by ketol-acid reductoisomerase: ilvC.
8) (R)-3-Hydroxy-3-methyl-2-oxopentanoate => (R)-2,3-Dihydroxy-3-methylpentanoate. (R)-2,3-Dihydroxy-3-methylpentanoate + NADP+ <=> (R)-3-Hydroxy-3-methyl-2-oxopentanoate + NADPH + H+ (R05068, EC 1.1.1.86). Catalysed by ketol-acid reductoisomerase: ilvC.
9) (R)-2,3-Dihydroxy-3-methylpentanoate <=> (S)-3-Methyl-2-oxopentanoic acid. (R)-2,3-Dihydroxy-3-methylpentanoate <=> (S)-3-Methyl-2-oxopentanoic acid + H2O (R05070, EC 4.2.1.9). Catalysed by dihydroxy-acid dehydratase: ilvD.
10) (S)-3-Methyl-2-oxopentanoic acid <=> L-Isoleucine. L-Isoleucine + 2-Oxoglutarate <=> (S)-3-Methyl-2-oxopentanoic acid + L-Glutamate (R02199, EC 2.6.1.42). Catalysed by branched-chain amino acid aminotransferase: HF024_08085.

Histidine biosynthesis, PRPP => histidine (module M00026, complete in this genome)
1) 5-Phospho-alpha-D-ribose 1-diphosphate <=> 1-(5-Phospho-D-ribosyl)-ATP. Reaction R01071.
2) 1-(5-Phospho-D-ribosyl)-ATP <=> Phosphoribosyl-AMP. 1-(5-Phospho-D-ribosyl)-ATP + H2O <=> Phosphoribosyl-AMP + Diphosphate (R04035, EC 3.6.1.31). Catalysed by phosphoribosyl-ATP pyrophosphohydrolase: HF024_10665.
3) Phosphoribosyl-AMP <=> 5-(5-Phospho-D-ribosylaminoformimino)-1-(5-phosphoribosyl)-imidazole-4-carboxamide. Phosphoribosyl-AMP + H2O <=> 5-(5-Phospho-D-ribosylaminoformimino)-1-(5-phosphoribosyl)-imidazole-4-carboxamide (R04037, EC 3.5.4.19). Catalysed by phosphoribosyl-AMP cyclohydrolase: hisI (HF024_10650).
4) 5-(5-Phospho-D-ribosylaminoformimino)-1-(5-phosphoribosyl)-imidazole-4-carboxamide <=> N-(5'-Phospho-D-1'-ribulosylformimino)-5-amino-1-(5''-phospho-D-ribosyl)-4-imidazolecarboxamide (R04640, EC 5.3.1.16). Catalysed by phosphoribosyl isomerase A: priA (HF024_11940).
5) N-(5'-Phospho-D-1'-ribulosylformimino)-5-amino-1-(5''-phospho-D-ribosyl)-4-imidazolecarboxamide <=> D-erythro-1-(Imidazol-4-yl)glycerol 3-phosphate. N-(5'-Phospho-D-1'-ribulosylformimino)-5-amino-1-(5''-phospho-D-ribosyl)-4-imidazolecarboxamide + L-Glutamine <=> D-erythro-1-(Imidazol-4-yl)glycerol 3-phosphate + 1-(5'-Phosphoribosyl)-5-amino-4-imidazolecarboxamide + L-Glutamate (R04558, EC 4.3.2.10). Catalysed by imidazole glycerol-phosphate synthase subunit HisF: hisF (HF024_10655); imidazole glycerol-phosphate synthase subunit HisH: hisH (HF024_11945).
6) D-erythro-1-(Imidazol-4-yl)glycerol 3-phosphate <=> 3-(Imidazol-4-yl)-2-oxopropyl phosphate. D-erythro-1-(Imidazol-4-yl)glycerol 3-phosphate <=> 3-(Imidazol-4-yl)-2-oxopropyl phosphate + H2O (R03457, EC 4.2.1.19). Catalysed by imidazoleglycerol-phosphate dehydratase: hisB (HF024_11950).
7) 3-(Imidazol-4-yl)-2-oxopropyl phosphate <=> L-Histidinol phosphate. L-Histidinol phosphate + 2-Oxoglutarate <=> 3-(Imidazol-4-yl)-2-oxopropyl phosphate + L-Glutamate (R03243, EC 2.6.1.9). Catalysed by histidinol-phosphate aminotransferase: HF024_11955, HF024_19490.
8) L-Histidinol phosphate <=> L-Histidinol. L-Histidinol phosphate + H2O <=> L-Histidinol + Orthophosphate (R03013, EC 3.1.3.15). Catalysed by histidinol-phosphatase: hisN (HF024_07835).
9) L-Histidinol <=> L-Histidinal. L-Histidinol + NAD+ <=> L-Histidinal + NADH + H+ (R03012, EC 1.1.1.23). Catalysed by histidinol dehydrogenase: hisD (HF024_11525).
10) L-Histidinal <=> L-Histidine. L-Histidinal + H2O + NAD+ <=> L-Histidine + NADH + H+ (R01163, EC 1.1.1.23). Catalysed by histidinol dehydrogenase: hisD.

Glycolysis (Embden-Meyerhof pathway), glucose => pyruvate (module M00001, complete in this genome)
1) alpha-D-Glucose <=> alpha-D-Glucose 6-phosphate. ATP + alpha-D-Glucose <=> ADP + alpha-D-Glucose 6-phosphate (R01786, EC 2.7.1.2). Catalysed by glucokinase: HF024_00685.
2) alpha-D-Glucose 6-phosphate <=> D-Fructose 6-phosphate. Reaction R13199 (HF024_10350), as in step 9 of module M00004.
3) D-Fructose 6-phosphate <=> D-Fructose 1,6-bisphosphate. ATP + D-Fructose 6-phosphate <=> ADP + D-Fructose 1,6-bisphosphate (R00756, EC 2.7.1.11). Catalysed by ATP-dependent phosphofructokinase / diphosphate-dependent phosphofructokinase: HF024_07035.
4) D-Fructose 1,6-bisphosphate <=> Glycerone phosphate + D-Glyceraldehyde 3-phosphate (R01068, EC 4.1.2.13). Catalysed by fructose-bisphosphate aldolase, class II: fbaA (HF024_12505), HF024_14300.
5) Glycerone phosphate <=> D-Glyceraldehyde 3-phosphate. D-Glyceraldehyde 3-phosphate <=> Glycerone phosphate (R01015, EC 5.3.1.1). Catalysed by triosephosphate isomerase (TIM): HF024_10380.
6) D-Glyceraldehyde 3-phosphate <=> 3-Phospho-D-glyceroyl phosphate. D-Glyceraldehyde 3-phosphate + Orthophosphate + NAD+ <=> 3-Phospho-D-glyceroyl phosphate + NADH + H+ (R01061, EC 1.2.1.12). Catalysed by glyceraldehyde 3-phosphate dehydrogenase (phosphorylating): gap (HF024_03390), gap (HF024_10390).
7) 3-Phospho-D-glyceroyl phosphate <=> 3-Phospho-D-glycerate. Reaction R01512.
8) 3-Phospho-D-glycerate <=> 2-Phospho-D-glycerate. 2-Phospho-D-glycerate <=> 3-Phospho-D-glycerate (R01518, EC 5.4.2.11). Catalysed by 2,3-bisphosphoglycerate-dependent phosphoglycerate mutase: HF024_14030, HF024_15860.
9) 2-Phospho-D-glycerate <=> Phosphoenolpyruvate. 2-Phospho-D-glycerate <=> Phosphoenolpyruvate + H2O (R00658, EC 4.2.1.11). Catalysed by enolase 1/2/3: eno (HF024_12765), eno (HF024_15875).
10) Phosphoenolpyruvate <=> Pyruvate. ATP + Pyruvate <=> ADP + Phosphoenolpyruvate (R00200, EC 2.7.1.40). Catalysed by pyruvate kinase: pyk (HF024_10600).

Methionine biosynthesis, aspartate => homoserine => methionine (module M00017, complete in this genome)
1) L-Aspartate <=> 4-Phospho-L-aspartate. ATP + L-Aspartate <=> ADP + 4-Phospho-L-aspartate (R00480, EC 2.7.2.4). Catalysed by aspartate kinase: HF024_04455.
2) 4-Phospho-L-aspartate <=> L-Aspartate 4-semialdehyde. L-Aspartate 4-semialdehyde + Orthophosphate + NADP+ <=> 4-Phospho-L-aspartate + NADPH + H+ (R02291, EC 1.2.1.11). Catalysed by aspartate-semialdehyde dehydrogenase: HF024_04460.
3) L-Aspartate 4-semialdehyde <=> L-Homoserine. L-Homoserine + NAD+ <=> L-Aspartate 4-semialdehyde + NADH + H+ (R01773, EC 1.1.1.3). Catalysed by homoserine dehydrogenase: HF024_06540. Alternatively: L-Homoserine + NADP+ <=> L-Aspartate 4-semialdehyde + NADPH + H+ (R01775, EC 1.1.1.3). Catalysed by homoserine dehydrogenase: HF024_06540.
4) L-Homoserine <=> O-Succinyl-L-homoserine. Succinyl-CoA + L-Homoserine <=> CoA + O-Succinyl-L-homoserine (R01777, EC 2.3.1.46). Catalysed by homoserine O-acetyltransferase/O-succinyltransferase: HF024_05570.
5) O-Succinyl-L-homoserine <=> L-Cystathionine. O-Succinyl-L-homoserine + L-Cysteine <=> L-Cystathionine + Succinate (R03260, EC 2.5.1.48). Catalysed by cystathionine gamma-synthase: HF024_03755.
6) From the product of step 3: L-Homoserine <=> O-Phospho-L-homoserine. ATP + L-Homoserine <=> ADP + O-Phospho-L-homoserine (R01771, EC 2.7.1.39). Catalysed by homoserine kinase: HF024_06550.
7) O-Phospho-L-homoserine <=> L-Cystathionine. Reaction R13363.
8) L-Cystathionine <=> L-Homocysteine. L-Cystathionine + H2O <=> L-Homocysteine + Ammonia + Pyruvate (R01286, EC 4.4.1.13). Catalysed by cysteine-S-conjugate beta-lyase: HF024_13860, HF024_14660.
9) L-Homocysteine <=> L-Methionine. 5-Methyltetrahydropteroyltri-L-glutamate + L-Homocysteine <=> Tetrahydropteroyltri-L-glutamate + L-Methionine (R04405, EC 2.1.1.14). Catalysed by 5-methyltetrahydropteroyltriglutamate--homocysteine methyltransferase: metE (HF024_11975).

Gluconeogenesis, oxaloacetate => fructose-6P (module M00003, complete in this genome)
1) Oxaloacetate <=> Phosphoenolpyruvate. GTP + Oxaloacetate <=> GDP + Phosphoenolpyruvate + CO2 (R00431, EC 4.1.1.32). Catalysed by phosphoenolpyruvate carboxykinase (GTP): HF024_04725. Alternatively: ITP + Oxaloacetate <=> IDP + Phosphoenolpyruvate + CO2 (R00726, EC 4.1.1.32). Catalysed by phosphoenolpyruvate carboxykinase (GTP): HF024_04725.
2) Phosphoenolpyruvate <=> 2-Phospho-D-glycerate. Reaction R00658 (eno), as in step 9 of module M00001.
3) 2-Phospho-D-glycerate <=> 3-Phospho-D-glycerate. Reaction R01518 (HF024_14030, HF024_15860), as in step 8 of module M00001.
4) 3-Phospho-D-glycerate <=> 3-Phospho-D-glyceroyl phosphate. Reaction R01512.
5) 3-Phospho-D-glyceroyl phosphate <=> D-Glyceraldehyde 3-phosphate. Reaction R01061 (gap), as in step 6 of module M00001.
6) D-Glyceraldehyde 3-phosphate <=> Glycerone phosphate. Reaction R01015 (HF024_10380), as in step 5 of module M00001.
7) Glycerone phosphate + D-Glyceraldehyde 3-phosphate <=> D-Fructose 1,6-bisphosphate. Reaction R01068 (fbaA, HF024_14300), as in step 4 of module M00001.
8) D-Fructose 1,6-bisphosphate <=> D-Fructose 6-phosphate. D-Fructose 1,6-bisphosphate + H2O <=> D-Fructose 6-phosphate + Orthophosphate (R00762, EC 3.1.3.11). Catalysed by fructose-1,6-bisphosphatase II: glpX (HF024_12500).

Methylcitrate cycle (module M00982, complete in this genome)
1) Oxaloacetate + Propanoyl-CoA <=> 2-Methylcitrate. 2-Methylcitrate + CoA <=> Propanoyl-CoA + Oxaloacetate + H2O (R00931, EC 2.3.3.5). Catalysed by 2-methylcitrate synthase: HF024_01110.
2) 2-Methylcitrate <=> 2-Methyl-trans-aconitate. Reaction R11263.
3) 2-Methyl-trans-aconitate <=> (Z)-But-2-ene-1,2,3-tricarboxylate. Reaction R11264.
* Alternative to steps 2-3: 2-Methylcitrate <=> (Z)-But-2-ene-1,2,3-tricarboxylate. 2-Methylcitrate <=> (Z)-But-2-ene-1,2,3-tricarboxylate + H2O (R04424, EC 4.2.1.79). Catalysed by 2-methylcitrate dehydratase: HF024_01100.
4) (Z)-But-2-ene-1,2,3-tricarboxylate <=> (2S,3R)-3-Hydroxybutane-1,2,3-tricarboxylate. (2S,3R)-3-Hydroxybutane-1,2,3-tricarboxylate <=> (Z)-But-2-ene-1,2,3-tricarboxylate + H2O (R04425, EC 4.2.1.99). Catalysed by aconitate hydratase A / 2-methylisocitrate dehydratase: acnA.
5) (2S,3R)-3-Hydroxybutane-1,2,3-tricarboxylate <=> Succinate. (2S,3R)-3-Hydroxybutane-1,2,3-tricarboxylate <=> Pyruvate + Succinate (R00409, EC 4.1.3.30). Catalysed by methylisocitrate lyase: prpB (HF024_01105).
6) Succinate <=> Fumarate. Reaction R02164 (HF024_04845, HF024_04840, sdhC, HF024_04850), as in step 8 of module M00009.
7) Fumarate <=> (S)-Malate. Reaction R01082 (HF024_12550), as in step 9 of module M00009.
8) (S)-Malate <=> Oxaloacetate. Reaction R00342 (HF024_16600), as in step 10 of module M00009. Alternatively: Reaction R00361 (HF024_04465), as in step 10 of module M00009.

De novo purine biosynthesis, PRPP + glutamine => IMP (module M00048, complete in this genome)
1) 5-Phospho-alpha-D-ribose 1-diphosphate + L-Glutamine <=> 5-Phosphoribosylamine. Reaction R01072.
2) 5-Phosphoribosylamine <=> 5'-Phosphoribosylglycinamide. ATP + 5-Phosphoribosylamine + Glycine <=> ADP + Orthophosphate + 5'-Phosphoribosylglycinamide (R04144, EC 6.3.4.13). Catalysed by phosphoribosylamine---glycine ligase: purD (HF024_17220).
3) 5'-Phosphoribosylglycinamide <=> 5'-Phosphoribosyl-N-formylglycinamide. 10-Formyltetrahydrofolate + 5'-Phosphoribosylglycinamide <=> Tetrahydrofolate + 5'-Phosphoribosyl-N-formylglycinamide (R04325, EC 2.1.2.2). Catalysed by phosphoribosylglycinamide formyltransferase 1: HF024_14475.
4) 5'-Phosphoribosyl-N-formylglycinamide <=> 2-(Formamido)-N1-(5'-phosphoribosyl)acetamidine. ATP + 5'-Phosphoribosyl-N-formylglycinamide + L-Glutamine + H2O <=> ADP + Orthophosphate + 2-(Formamido)-N1-(5'-phosphoribosyl)acetamidine + L-Glutamate (R04463, EC 6.3.5.3). Catalysed by phosphoribosylformylglycinamidine synthase subunit PurQ / glutaminase: purQ (HF024_17425); phosphoribosylformylglycinamidine synthase subunit PurL: purL (HF024_17440).
5) 2-(Formamido)-N1-(5'-phosphoribosyl)acetamidine <=> Aminoimidazole ribotide. Reaction R04208.
6) Aminoimidazole ribotide <=> 5-Carboxyamino-1-(5-phospho-D-ribosyl)imidazole. Reaction R07404.
7) 5-Carboxyamino-1-(5-phospho-D-ribosyl)imidazole <=> 1-(5-Phospho-D-ribosyl)-5-amino-4-imidazolecarboxylate (R07405, EC 5.4.99.18). Catalysed by 5-(carboxyamino)imidazole ribonucleotide mutase: purE (HF024_05030).
8) 1-(5-Phospho-D-ribosyl)-5-amino-4-imidazolecarboxylate <=> 1-(5'-Phosphoribosyl)-5-amino-4-(N-succinocarboxamide)-imidazole. Reaction R04591.
9) 1-(5'-Phosphoribosyl)-5-amino-4-(N-succinocarboxamide)-imidazole <=> 1-(5'-Phosphoribosyl)-5-amino-4-imidazolecarboxamide. 1-(5'-Phosphoribosyl)-5-amino-4-(N-succinocarboxamide)-imidazole <=> Fumarate + 1-(5'-Phosphoribosyl)-5-amino-4-imidazolecarboxamide (R04559, EC 4.3.2.2). Catalysed by adenylosuccinate lyase: purB (HF024_19500).
10) 1-(5'-Phosphoribosyl)-5-amino-4-imidazolecarboxamide <=> 1-(5'-Phosphoribosyl)-5-formamido-4-imidazolecarboxamide. 10-Formyltetrahydrofolate + 1-(5'-Phosphoribosyl)-5-amino-4-imidazolecarboxamide <=> Tetrahydrofolate + 1-(5'-Phosphoribosyl)-5-formamido-4-imidazolecarboxamide (R04560, EC 2.1.2.3). Catalysed by phosphoribosylaminoimidazolecarboxamide formyltransferase / IMP cyclohydrolase: purH (HF024_14470).
11) 1-(5'-Phosphoribosyl)-5-formamido-4-imidazolecarboxamide <=> IMP. IMP + H2O <=> 1-(5'-Phosphoribosyl)-5-formamido-4-imidazolecarboxamide (R01127, EC 3.5.4.10). Catalysed by phosphoribosylaminoimidazolecarboxamide formyltransferase / IMP cyclohydrolase: purH.

Shikimate pathway, phosphoenolpyruvate + erythrose-4P => chorismate (module M00022, complete in this genome)
1) Phosphoenolpyruvate + D-Erythrose 4-phosphate <=> 2-Dehydro-3-deoxy-D-arabino-heptonate 7-phosphate. Phosphoenolpyruvate + D-Erythrose 4-phosphate + H2O <=> 2-Dehydro-3-deoxy-D-arabino-heptonate 7-phosphate + Orthophosphate (R01826, EC 2.5.1.54). Catalysed by 3-deoxy-7-phosphoheptulonate synthase: HF024_11660.
2) 2-Dehydro-3-deoxy-D-arabino-heptonate 7-phosphate <=> 3-Dehydroquinate. 2-Dehydro-3-deoxy-D-arabino-heptonate 7-phosphate <=> 3-Dehydroquinate + Orthophosphate (R03083, EC 4.2.3.4). Catalysed by 3-dehydroquinate synthase: HF024_10820.
3) 3-Dehydroquinate <=> 3-Dehydroshikimate. 3-Dehydroquinate <=> 3-Dehydroshikimate + H2O (R03084, EC 4.2.1.10). Catalysed by 3-dehydroquinate dehydratase II: HF024_10815.
4) 3-Dehydroshikimate <=> Shikimate. Reaction R02413.
5) Shikimate <=> Shikimate 3-phosphate. ATP + Shikimate <=> ADP + Shikimate 3-phosphate (R02412, EC 2.7.1.71). Catalysed by shikimate kinase: HF024_10825.
6) Shikimate 3-phosphate <=> 5-O-(1-Carboxyvinyl)-3-phosphoshikimate. Phosphoenolpyruvate + Shikimate 3-phosphate <=> Orthophosphate + 5-O-(1-Carboxyvinyl)-3-phosphoshikimate (R03460, EC 2.5.1.19). Catalysed by 3-phosphoshikimate 1-carboxyvinyltransferase: aroA (HF024_05450).
7) 5-O-(1-Carboxyvinyl)-3-phosphoshikimate <=> Chorismate. 5-O-(1-Carboxyvinyl)-3-phosphoshikimate <=> Chorismate + Orthophosphate (R01714, EC 4.2.3.5). Catalysed by chorismate synthase: aroC (HF024_10830).

Riboflavin biosynthesis, plants and bacteria, GTP => riboflavin/FMN/FAD (module M00125, complete in this genome)
1) GTP <=> 2,5-Diamino-6-(5-phospho-D-ribosylamino)pyrimidin-4(3H)-one. GTP + 4 H2O <=> Formate + 2,5-Diamino-6-(5-phospho-D-ribosylamino)pyrimidin-4(3H)-one + 2 Orthophosphate (R00425, EC 3.5.4.25). Catalysed by 3,4-dihydroxy 2-butanone 4-phosphate synthase / GTP cyclohydrolase II: ribA (HF024_04775).
2) 2,5-Diamino-6-(5-phospho-D-ribosylamino)pyrimidin-4(3H)-one <=> 5-Amino-6-(5'-phosphoribosylamino)uracil. 2,5-Diamino-6-(5-phospho-D-ribosylamino)pyrimidin-4(3H)-one + H2O <=> 5-Amino-6-(5'-phosphoribosylamino)uracil + Ammonia (R03459, EC 3.5.4.26). Catalysed by diaminohydroxyphosphoribosylaminopyrimidine deaminase / 5-amino-6-(5-phosphoribosylamino)uracil reductase: ribD (HF024_04785).
3) 5-Amino-6-(5'-phosphoribosylamino)uracil <=> 5-Amino-6-(5'-phospho-D-ribitylamino)uracil. 5-Amino-6-(5'-phospho-D-ribitylamino)uracil + NADP+ <=> 5-Amino-6-(5'-phosphoribosylamino)uracil + NADPH + H+ (R03458, EC 1.1.1.193). Catalysed by diaminohydroxyphosphoribosylaminopyrimidine deaminase / 5-amino-6-(5-phosphoribosylamino)uracil reductase: ribD.
4) 5-Amino-6-(5'-phospho-D-ribitylamino)uracil <=> 5-Amino-6-(1-D-ribitylamino)uracil. Reaction R07280.
5) New starting compound: D-Ribulose 5-phosphate <=> L-3,4-Dihydroxybutan-2-one 4-phosphate. D-Ribulose 5-phosphate <=> L-3,4-Dihydroxybutan-2-one 4-phosphate + Formate (R07281, EC 4.1.99.12). Catalysed by 3,4-dihydroxy 2-butanone 4-phosphate synthase / GTP cyclohydrolase II: ribA.
6) 5-Amino-6-(1-D-ribitylamino)uracil + L-3,4-Dihydroxybutan-2-one 4-phosphate <=> 6,7-Dimethyl-8-(D-ribityl)lumazine. Reaction R04457.
7) 6,7-Dimethyl-8-(D-ribityl)lumazine <=> Riboflavin. Reaction R00066.
8) Riboflavin <=> FMN. ATP + Riboflavin <=> ADP + FMN (R00549, EC 2.7.1.26). Catalysed by riboflavin kinase / FMN adenylyltransferase: HF024_06940.
9) FMN <=> FAD. ATP + FMN <=> Diphosphate + FAD (R00161, EC 2.7.7.2). Catalysed by riboflavin kinase / FMN adenylyltransferase: HF024_06940.

Lysine biosynthesis, succinyl-DAP pathway, aspartate => lysine (module M00016, complete in this genome)
1) L-Aspartate <=> 4-Phospho-L-aspartate. Reaction R00480 (HF024_04455), as in step 1 of module M00017.
2) 4-Phospho-L-aspartate <=> L-Aspartate 4-semialdehyde. Reaction R02291 (HF024_04460), as in step 2 of module M00017.
3) L-Aspartate 4-semialdehyde <=> (2S,4S)-4-Hydroxy-2,3,4,5-tetrahydrodipicolinate. Reaction R10147.
4) (2S,4S)-4-Hydroxy-2,3,4,5-tetrahydrodipicolinate <=> 2,3,4,5-Tetrahydrodipicolinate. Reaction R04198 or R04199.
5) 2,3,4,5-Tetrahydrodipicolinate <=> N-Succinyl-2-L-amino-6-oxoheptanedioate. Succinyl-CoA + 2,3,4,5-Tetrahydrodipicolinate + H2O <=> CoA + N-Succinyl-2-L-amino-6-oxoheptanedioate (R04365, EC 2.3.1.117). Catalysed by 2,3,4,5-tetrahydropyridine-2,6-dicarboxylate N-succinyltransferase: dapD (HF024_07375).
6) N-Succinyl-2-L-amino-6-oxoheptanedioate <=> N-Succinyl-LL-2,6-diaminoheptanedioate. N-Succinyl-LL-2,6-diaminoheptanedioate + 2-Oxoglutarate <=> N-Succinyl-2-L-amino-6-oxoheptanedioate + L-Glutamate (R04475, EC 2.6.1.17). Catalysed by acetylornithine/N-succinyldiaminopimelate aminotransferase: HF024_05715.
7) N-Succinyl-LL-2,6-diaminoheptanedioate <=> LL-2,6-Diaminoheptanedioate. Reaction R02734.
8) LL-2,6-Diaminoheptanedioate <=> meso-2,6-Diaminoheptanedioate (R02735, EC 5.1.1.7). Catalysed by diaminopimelate epimerase: HF024_11995.
9) meso-2,6-Diaminoheptanedioate <=> L-Lysine. meso-2,6-Diaminoheptanedioate <=> L-Lysine + CO2 (R00451, EC 4.1.1.20). Catalysed by diaminopimelate decarboxylase: lysA (HF024_06535).

C5 isoprenoid biosynthesis, non-mevalonate pathway (module M00096, complete in this genome)
1) D-Glyceraldehyde 3-phosphate + Pyruvate <=> 1-Deoxy-D-xylulose 5-phosphate. Reaction R05636.
2) 1-Deoxy-D-xylulose 5-phosphate <=> 2-C-Methyl-D-erythritol 4-phosphate. Reaction R05688.
3) 2-C-Methyl-D-erythritol 4-phosphate <=> 4-(Cytidine 5'-diphospho)-2-C-methyl-D-erythritol. 2-C-Methyl-D-erythritol 4-phosphate + CTP <=> 4-(Cytidine 5'-diphospho)-2-C-methyl-D-erythritol + Diphosphate (R05633, EC 2.7.7.60). Catalysed by 2-C-methyl-D-erythritol 4-phosphate cytidylyltransferase / 2-C-methyl-D-erythritol 2,4-cyclodiphosphate synthase: HF024_14000.
4) 4-(Cytidine 5'-diphospho)-2-C-methyl-D-erythritol <=> 2-Phospho-4-(cytidine 5'-diphospho)-2-C-methyl-D-erythritol. Reaction R05634.
5) 2-Phospho-4-(cytidine 5'-diphospho)-2-C-methyl-D-erythritol <=> 2-C-Methyl-D-erythritol 2,4-cyclodiphosphate. 2-Phospho-4-(cytidine 5'-diphospho)-2-C-methyl-D-erythritol <=> 2-C-Methyl-D-erythritol 2,4-cyclodiphosphate + CMP (R05637, EC 4.6.1.12). Catalysed by 2-C-methyl-D-erythritol 4-phosphate cytidylyltransferase / 2-C-methyl-D-erythritol 2,4-cyclodiphosphate synthase: HF024_14000.
6) 2-C-Methyl-D-erythritol 2,4-cyclodiphosphate <=> 1-Hydroxy-2-methyl-2-butenyl 4-diphosphate. 2-C-Methyl-D-erythritol 2,4-cyclodiphosphate + 2 Reduced ferredoxin <=> 1-Hydroxy-2-methyl-2-butenyl 4-diphosphate + H2O + 2 Oxidized ferredoxin (R08689, EC 1.17.7.1). Catalysed by (E)-4-hydroxy-3-methylbut-2-enyl-diphosphate synthase: ispG (HF024_06860). Alternatively: 1-Hydroxy-2-methyl-2-butenyl 4-diphosphate + H2O + Oxidized flavodoxin <=> 2-C-Methyl-D-erythritol 2,4-cyclodiphosphate + Reduced flavodoxin (R10859, EC 1.17.7.3). Catalysed by (E)-4-hydroxy-3-methylbut-2-enyl-diphosphate synthase: ispG.
7) 1-Hydroxy-2-methyl-2-butenyl 4-diphosphate <=> Isopentenyl diphosphate. Reaction R05884.
8) Isopentenyl diphosphate <=> Dimethylallyl diphosphate (R01123, EC 5.3.3.2). Catalysed by isopentenyl-diphosphate Delta-isomerase: idi (HF024_17970).

Ornithine-ammonia cycle (module M00978, complete in this genome)
1) Ammonia <=> L-Glutamine. ATP + L-Glutamate + Ammonia <=> ADP + Orthophosphate + L-Glutamine (R00253, EC 6.3.1.2). Catalysed by glutamine synthetase: glnA (HF024_11305), glnA (HF024_11320).
2) L-Glutamine <=> Carbamoyl phosphate. 2 ATP + L-Glutamine + HCO3- + H2O <=> 2 ADP + Orthophosphate + L-Glutamate + Carbamoyl phosphate (R00575, EC 6.3.5.5). Catalysed by carbamoyl-phosphate synthase small subunit: carA (HF024_10775).
